Glycine, serine, alanine, and threonine metabolism in Bacillus thuringiensis serovar pulsiensis BGSC 4CC1
Subsystem of AGORA2 Bacillus thuringiensis serovar pulsiensis BGSC 4CC1, a genome-scale metabolic model of Bacillus thuringiensis serovar pulsiensis BGSC 4CC1, version 2.01. It holds 19 reactions and 27 genes.

1. aspartate kinase, irreversible (ASPKi)
   L-aspartate + ATP -> 4-Phospho-L-aspartate + ADP  (cytosol)
   Genes: 527028.3.2860.peg or 527028.3.5056.peg

2. aspartate-semialdehyde dehydrogenase (ASAD), EC 1.2.1.11
   L-Aspartate 4-semialdehyde + NADP+ + phosphate <-> 4-Phospho-L-aspartate + H+ + NADPH  (cytosol)
   Genes: 527028.3.3530_2.peg or 527028.3.5055_2.peg

3. pro-D[c]:oxygen oxidoreductase (deaminating) (D_PROHOX), EC 1.4.3.3
   O2 + D-proline -> 1-pyrroline-2-carboxylate + Hydrogen peroxide + H+  (cytosol)
   Genes: BTHUR0012_RS13645

4. Glycine Hydroxymethyltransferase, Reversible (GHMT2r), EC 2.1.2.1
   L-serine + 5,6,7,8-Tetrahydrofolate <-> Glycine + H2O + 5,10-Methylenetetrahydrofolate  (cytosol)
   Genes: 527028.3.431.peg

5. glycine-cleavage complex (GCCa), EC 1.4.4.2
   Glycine + H+ + Lipoylprotein -> S-Aminomethyldihydrolipoylprotein + CO2  (cytosol)
   Genes: BTHUR0012_RS20825 or BTHUR0012_RS20820

6. glycine cleavage complex (GCCb), EC 2.1.2.10
   S-Aminomethyldihydrolipoylprotein + 5,6,7,8-Tetrahydrofolate -> Dihydrolipolprotein + 5,10-Methylenetetrahydrofolate + Ammonium  (cytosol)
   Genes: BTHUR0012_RS20815 and BTHUR0012_RS24875

7. glycine-cleavage complex (GCCc), EC 1.8.1.4
   Dihydrolipolprotein + NAD+ -> H+ + Lipoylprotein + NADH  (cytosol)
   Genes: (BTHUR0012_RS24875 and unknown gene) or (BTHUR0012_RS24875 and BTHUR0012_RS20820 and BTHUR0012_RS20825)

8. glycine C-acetyltransferase irreversible (GLYATi)
   Acetyl-CoA + Glycine -> L-2-amino-3-oxobutanoic acid + CoA  (cytosol)
   Genes: 527028.3.1118_4.peg

9. glycerate dehydrogenase (GLYD), EC 1.1.1.29
   H+ + 3-hydroxypyruvate + NADH <-> D-glycerate + NAD+  (cytosol)
   Genes: BTHUR0012_RS28190 or BTHUR0012_RS24350 or BTHUR0012_RS06970

10. Glycerate dehydrogenase (NADP) (GLYDy), EC 1.1.1.79, 1.1.1.81
   H+ + 3-hydroxypyruvate + NADPH <-> D-glycerate + NADP+  (cytosol)
   Genes: BTHUR0012_RS28190 or BTHUR0012_RS24350 or BTHUR0012_RS06970

11. homoserine dehydrogenase (NADH) (HSDx), EC 1.1.1.3
   L-homoserine + NAD+ <-> L-Aspartate 4-semialdehyde + H+ + NADH  (cytosol)
   Genes: 527028.3.3093.peg or 527028.3.3749.peg or 527028.3.472.peg

12. homoserine dehydrogenase (NADPH) (HSDy), EC 1.1.1.3
   L-homoserine + NADP+ <-> L-Aspartate 4-semialdehyde + H+ + NADPH  (cytosol)
   Genes: 527028.3.3093.peg or 527028.3.3749.peg or 527028.3.472.peg

13. homoserine kinase (HSK), EC 2.7.1.39
   ATP + L-homoserine -> ADP + H+ + O-phosphonato-L-homoserine(2-)  (cytosol)
   Genes: 527028.3.3095_6.peg

14. Threonine Synthase (THRS), EC 4.2.3.1
   H2O + O-phosphonato-L-homoserine(2-) -> phosphate + L-threonine  (cytosol)
   Genes: 527028.3.3094.peg

15. L-threonine dehydrogenase (THRD), EC 1.1.1.103
   NAD+ + L-threonine -> L-2-amino-3-oxobutanoic acid + H+ + NADH  (cytosol)
   Genes: 527028.3.1119.peg

16. L-Threonine Deaminase (THRD_L), EC 4.3.1.19
   L-threonine -> 2-Oxobutanoate + Ammonium  (cytosol)
   Genes: 527028.3.2986_3.peg or 527028.3.3611_2.peg

17. Phosphoserine Transaminase (PSERT), EC 2.6.1.52
   3-phosphonatooxypyruvate(3-) + L-glutamate -> 2-Oxoglutarate + O-Phospho-L-serine  (cytosol)
   Genes: 527028.3.4578_2.peg

18. sarcosine oxidase (SARCOX), EC 1.5.3.1
   H2O + O2 + Sarcosine -> formaldehyde + Glycine + Hydrogen peroxide  (cytosol)
   Genes: (BTHUR0012_RS13625 or BTHUR0012_RS13630) and unknown gene

19. d_Serine deaminase (SERD_D), EC 4.3.1.18
   D-serine -> Ammonium + Pyruvate  (cytosol)
   Genes: BTHUR0012_RS27430 or BTHUR0012_RS08550